Automatically generated from KEGG database (eljungqvist/eciGEL), a genome-scale metabolic model of an organism or community that the file does not name: subsystems with one or two reactions (part 2 of 2)

Citrate cycle (TCA cycle), Carbon fixation pathways in prokaryotes
1. 2-oxoglutarate:ferredoxin oxidoreductase (decarboxylating) (R01197_EXP_1), EC 1.2.7.3, 1.2.7.11
   CoA + 2-Oxoglutarate + 2 Oxidized ferredoxin => CO2 + H+ + Succinyl-CoA + 2 Reduced ferredoxin  (cytosol)
   Genes: IB49_16750
   Note: Included by getKEGGModelForOrganism (using HMMs)
2. 2-oxoglutarate:ferredoxin oxidoreductase (decarboxylating) (R01197_EXP_2), EC 1.2.7.3, 1.2.7.11
   CoA + 2-Oxoglutarate + 2 Oxidized ferredoxin => CO2 + H+ + Succinyl-CoA + 2 Reduced ferredoxin  (cytosol)
   Genes: IB49_16755
   Note: Included by getKEGGModelForOrganism (using HMMs)

Valine, leucine and isoleucine biosynthesis, Pyruvate metabolism
1. acetyl-CoA:3-methyl-2-oxobutanoate C-acetyltransferase (thioester-hydrolysing, carboxymethyl-forming); (R01213), EC 2.3.3.13
   H2O + Acetyl-CoA + 3-Methyl-2-oxobutanoic acid => CoA + H+ + alpha-Isopropylmalate  (cytosol)
   Genes: IB49_05170
   Note: Included by getKEGGModelForOrganism (using HMMs)

Valine, leucine and isoleucine degradation, Valine, leucine and isoleucine biosynthesis, Pantothenate and CoA biosynthesis, Glucosinolate biosynthesis
1. L-Valine:2-oxoglutarate aminotransferase (R01214), EC 2.6.1.6, 2.6.1.42
   2-Oxoglutarate + L-Valine => L-Glutamate + 3-Methyl-2-oxobutanoic acid  (cytosol)
   Genes: IB49_05190
   Note: Included by getKEGGModelForOrganism (using HMMs)
2. L-Valine:2-oxoglutarate aminotransferase (reversible) (R01214_REV), EC 2.6.1.6, 2.6.1.42
   L-Glutamate + 3-Methyl-2-oxobutanoic acid => 2-Oxoglutarate + L-Valine  (cytosol)
   Genes: IB49_05190
   Note: Included by getKEGGModelForOrganism (using HMMs)

Fatty acid biosynthesis, Fatty acid degradation
1. Palmitate:CoA ligase (AMP-forming) (R01280_EXP_1), EC 6.2.1.3
   ATP + CoA + Hexadecanoic acid => Diphosphate + AMP + Palmitoyl-CoA  (cytosol)
   Genes: IB49_05325
   Note: Included by getKEGGModelForOrganism (using HMMs)
2. Palmitate:CoA ligase (AMP-forming) (R01280_EXP_2), EC 6.2.1.3
   ATP + CoA + Hexadecanoic acid => Diphosphate + AMP + Palmitoyl-CoA  (cytosol)
   Genes: IB49_15425
   Note: Included by getKEGGModelForOrganism (using HMMs)

Valine, leucine and isoleucine degradation, Butanoate metabolism
1. Acetoacetate:CoA ligase (AMP-forming) (R01357), EC 6.2.1.16
   ATP + CoA + Acetoacetate => Diphosphate + AMP + Acetoacetyl-CoA  (cytosol)
   Genes: IB49_17760
   Note: Included by getKEGGModelForOrganism (using HMMs)

Pentose phosphate pathway, Pentose and glucuronate interconversions, Carbon fixation in photosynthetic organisms
1. D-Ribulose-5-phosphate 3-epimerase (R01529), EC 5.1.3.1
   D-Ribulose 5-phosphate => D-Xylulose 5-phosphate  (cytosol)
   Genes: IB49_16120
   Note: Included by getKEGGModelForOrganism (using HMMs)
2. D-Ribulose-5-phosphate 3-epimerase (reversible) (R01529_REV), EC 5.1.3.1
   D-Xylulose 5-phosphate => D-Ribulose 5-phosphate  (cytosol)
   Genes: IB49_16120
   Note: Included by getKEGGModelForOrganism (using HMMs)

Ubiquinone and other terpenoid-quinone biosynthesis, Phenylpropanoid biosynthesis, Biosynthesis of secondary metabolites - unclassified
1. 4-Coumarate:CoA ligase (AMP-forming) (R01616), EC 6.2.1.12
   ATP + CoA + 4-Coumarate => Diphosphate + AMP + p-Coumaroyl-CoA  (cytosol)
   Genes: IB49_05325
   Note: Included by getKEGGModelForOrganism (using HMMs)
2. 4-Coumarate:CoA ligase (AMP-forming) (reversible) (R01616_REV), EC 6.2.1.12
   Diphosphate + AMP + p-Coumaroyl-CoA => ATP + CoA + 4-Coumarate  (cytosol)
   Genes: IB49_05325
   Note: Included by getKEGGModelForOrganism (using HMMs)

Alanine, aspartate and glutamate metabolism, Butanoate metabolism
1. 4-aminobutanoate:2-oxoglutarate aminotransferase (R01648), EC 2.6.1.19
   2-Oxoglutarate + 4-Aminobutanoate => L-Glutamate + Succinate semialdehyde  (cytosol)
   Genes: IB49_11235
   Note: Included by getKEGGModelForOrganism (using HMMs)
2. 4-aminobutanoate:2-oxoglutarate aminotransferase (reversible) (R01648_REV), EC 2.6.1.19
   L-Glutamate + Succinate semialdehyde => 2-Oxoglutarate + 4-Aminobutanoate  (cytosol)
   Genes: IB49_11235
   Note: Included by getKEGGModelForOrganism (using HMMs)

Phenylalanine, tyrosine and tryptophan biosynthesis, Novobiocin biosynthesis
1. Prephenate:NAD+ oxidoreductase(decarboxylating) (R01728_EXP_1), EC 1.3.1.12
   NAD+ + Prephenate => NADH + CO2 + 3-(4-Hydroxyphenyl)pyruvate  (cytosol)
   Genes: IB49_02755
   Note: Included by getKEGGModelForOrganism (using HMMs)
2. Prephenate:NAD+ oxidoreductase(decarboxylating) (R01728_EXP_2), EC 1.3.1.12
   NAD+ + Prephenate => NADH + CO2 + 3-(4-Hydroxyphenyl)pyruvate  (cytosol)
   Genes: IB49_02760
   Note: Included by getKEGGModelForOrganism (using HMMs)

Steroid hormone biosynthesis, Steroid degradation
1. testosterone:NADP+ 17-oxidoreductase (R01838), EC 1.1.1.51, 1.1.1.64
   NADP+ + Testosterone => NADPH + H+ + Androstenedione  (cytosol)
   Genes: IB49_00335
   Note: Included by getKEGGModelForOrganism (using HMMs)
2. testosterone:NADP+ 17-oxidoreductase (reversible) (R01838_REV), EC 1.1.1.51, 1.1.1.64
   NADPH + H+ + Androstenedione => NADP+ + Testosterone  (cytosol)
   Genes: IB49_00335
   Note: Included by getKEGGModelForOrganism (using HMMs)

Lysine biosynthesis, Lysine degradation
1. L-2-aminoadipate:2-oxoglutarate aminotransferase (R01939), EC 2.6.1.39
   2-Oxoglutarate + L-2-Aminoadipate => L-Glutamate + 2-Oxoadipate  (cytosol)
   Genes: IB49_13970
   Note: Included by getKEGGModelForOrganism (using HMMs)
2. L-2-aminoadipate:2-oxoglutarate aminotransferase (reversible) (R01939_REV), EC 2.6.1.39
   L-Glutamate + 2-Oxoadipate => 2-Oxoglutarate + L-2-Aminoadipate  (cytosol)
   Genes: IB49_13970
   Note: Included by getKEGGModelForOrganism (using HMMs)

Glyoxylate and dicarboxylate metabolism, Butanoate metabolism
1. (R)-3-Hydroxybutanoyl-CoA:NADP+ oxidoreductase (R01977), EC 1.1.1.36
   NADP+ + (R)-3-Hydroxybutanoyl-CoA => NADPH + H+ + Acetoacetyl-CoA  (cytosol)
   Genes: IB49_16180
   Note: Included by getKEGGModelForOrganism (using HMMs)
2. (R)-3-Hydroxybutanoyl-CoA:NADP+ oxidoreductase (reversible) (R01977_REV), EC 1.1.1.36
   NADPH + H+ + Acetoacetyl-CoA => NADP+ + (R)-3-Hydroxybutanoyl-CoA  (cytosol)
   Genes: IB49_16180
   Note: Included by getKEGGModelForOrganism (using HMMs)

Pyrimidine metabolism, One carbon pool by folate
1. 5,10-Methylenetetrahydrofolate:dUMP C-methyltransferase (R02101)
   5,10-Methylenetetrahydrofolate + dUMP => dTMP + Dihydrofolate  (cytosol)
   Genes: IB49_00915

Retinol metabolism
1. retinol:NAD+ oxidoreductase (R02124), EC 1.1.1.1, 1.1.1.105
   NAD+ + Retinol => NADH + H+ + Retinal  (cytosol)
   Genes: IB49_13935
   Note: Included by getKEGGModelForOrganism (using HMMs)
2. retinol:NAD+ oxidoreductase (reversible) (R02124_REV), EC 1.1.1.1, 1.1.1.105
   NADH + H+ + Retinal => NAD+ + Retinol  (cytosol)
   Genes: IB49_13935
   Note: Included by getKEGGModelForOrganism (using HMMs)

Pyruvate metabolism, Propanoate metabolism
1. (S)-lactaldehyde:NADP+ oxidoreductase (R02260), EC 1.1.1.283, 1.2.1.49
   NADP+ + (S)-Lactaldehyde => NADPH + H+ + Methylglyoxal  (cytosol)
   Genes: IB49_13225
   Note: Included by getKEGGModelForOrganism (using HMMs)
2. (S)-lactaldehyde:NADP+ oxidoreductase (reversible) (R02260_REV), EC 1.1.1.283, 1.2.1.49
   NADPH + H+ + Methylglyoxal => NADP+ + (S)-Lactaldehyde  (cytosol)
   Genes: IB49_13225
   Note: Included by getKEGGModelForOrganism (using HMMs)

Lysine degradation, Benzoate degradation, Tryptophan metabolism
1. glutaryl-CoA:electron-transfer flavoprotein 2,3-oxidoreductase (decarboxylating) (R02488), EC 1.3.8.6
   H+ + Glutaryl-CoA + Electron-transferring flavoprotein => CO2 + Crotonoyl-CoA + Reduced electron-transferring flavoprotein  (cytosol)
   Genes: IB49_12835
   Note: Included by getKEGGModelForOrganism (using HMMs)

Arginine and proline metabolism, beta-Alanine metabolism
1. 4-aminobutanal:NAD+ 1-oxidoreductase; (R02549), EC 1.2.1.3, 1.2.1.19, 1.2.1.-
   H2O + NAD+ + 4-Aminobutyraldehyde => NADH + 2 H+ + 4-Aminobutanoate  (cytosol)
   Genes: IB49_05715
   Note: Included by getKEGGModelForOrganism (using HMMs)

Glycine, serine and threonine metabolism, Phenylalanine, tyrosine and tryptophan biosynthesis
1. L-serine hydro-lyase [adding 1-C-(indol-3-yl)glycerol 3-phosphate; L-tryptophan and glyceraldehyde-3-phosphate-forming] (R02722_EXP_1), EC 4.2.1.20
   L-Serine + Indoleglycerol phosphate => H2O + L-Tryptophan + D-Glyceraldehyde 3-phosphate  (cytosol)
   Genes: IB49_02770
   Note: Included by getKEGGModelForOrganism (using HMMs)
2. L-serine hydro-lyase [adding 1-C-(indol-3-yl)glycerol 3-phosphate; L-tryptophan and glyceraldehyde-3-phosphate-forming] (R02722_EXP_2), EC 4.2.1.20
   L-Serine + Indoleglycerol phosphate => H2O + L-Tryptophan + D-Glyceraldehyde 3-phosphate  (cytosol)
   Genes: IB49_02775
   Note: Included by getKEGGModelForOrganism (using HMMs)

D-Glutamine and D-glutamate metabolism, Peptidoglycan biosynthesis
1. UDP-N-acetylmuramate:L-alanine ligase (ADP-forming) (R03193), EC 6.3.2.8
   ATP + L-Alanine + UDP-N-acetylmuramate => ADP + Orthophosphate + H+ + UDP-N-acetylmuramoyl-L-alanine  (cytosol)
   Genes: IB49_05935
   Note: Included by getKEGGModelForOrganism (using HMMs)
2. UDP-N-acetylmuramoyl-L-alanine:D-glutamate ligase(ADP-forming) (R02783), EC 6.3.2.9
   ATP + D-Glutamate + UDP-N-acetylmuramoyl-L-alanine => ADP + Orthophosphate + H+ + UDP-N-acetylmuramoyl-L-alanyl-D-glutamate  (cytosol)
   Genes: IB49_15860
   Note: Included by getKEGGModelForOrganism (using HMMs)

Lysine biosynthesis, Peptidoglycan biosynthesis
1. UDP-N-acetylmuramoyl-L-alanyl-D-glutamate:(L)-meso-2,6-diaminoheptanedioate gamma-ligase (ADP-forming); (R02788), EC 6.3.2.13
   ATP + meso-2,6-Diaminoheptanedioate + UDP-N-acetylmuramoyl-L-alanyl-D-glutamate => ADP + Orthophosphate + H+ + UDP-N-acetylmuramoyl-L-alanyl-gamma-D-glutamyl-meso-2,6-diaminopimelate  (cytosol)
   Genes: IB49_15845
   Note: Included by getKEGGModelForOrganism (using HMMs)
2. UDP-N-acetylmuramoyl-L-alanyl-D-glutamyl-meso-2,6-diaminoheptanedioate:D-alanyl-D-alanine ligase(ADP-forming) (R04617), EC 6.3.2.10
   ATP + D-Alanyl-D-alanine + UDP-N-acetylmuramoyl-L-alanyl-gamma-D-glutamyl-meso-2,6-diaminopimelate => ADP + Orthophosphate + H+ + UDP-N-acetylmuramoyl-L-alanyl-D-glutamyl-6-carboxy-L-lysyl-D-alanyl-D-alanine  (cytosol)
   Genes: IB49_15845
   Note: Included by getKEGGModelForOrganism (using HMMs)

Pentose and glucuronate interconversions, Mannose type O-glycan biosynthesis
1. CTP:D-ribitol-5-phosphate cytidylyltransferase (R02921), EC 2.7.7.40
   CTP + H+ + D-Ribitol 5-phosphate => Diphosphate + CDP-ribitol  (cytosol)
   Genes: IB49_10690
   Note: Included by getKEGGModelForOrganism (using HMMs)
2. CTP:D-ribitol-5-phosphate cytidylyltransferase (reversible) (R02921_REV), EC 2.7.7.40
   Diphosphate + CDP-ribitol => CTP + H+ + D-Ribitol 5-phosphate  (cytosol)
   Genes: IB49_10690
   Note: Included by getKEGGModelForOrganism (using HMMs)

Valine, leucine and isoleucine biosynthesis, Pantothenate and CoA biosynthesis
1. (R)-2,3-Dihydroxy-3-methylbutanoate hydro-lyase (R04441), EC 4.2.1.9
   (R)-2,3-Dihydroxy-3-methylbutanoate => H2O + 3-Methyl-2-oxobutanoic acid  (cytosol)
   Genes: IB49_02040
   Note: Included by getKEGGModelForOrganism (using HMMs)

Lipopolysaccharide biosynthesis
1. UDP-3-O-[(3R)-3-hydroxymyristoyl]-N-acetylglucosamine amidohydrolase (R04587), EC 3.5.1.108
   H2O + UDP-3-O-(3-hydroxytetradecanoyl)-N-acetylglucosamine => Acetate + UDP-3-O-(3-hydroxytetradecanoyl)-D-glucosamine  (cytosol)
   Genes: IB49_09195
   Note: Included by getKEGGModelForOrganism (using HMMs)
2. UDP-3-O-[(3R)-3-hydroxymyristoyl]-N-acetylglucosamine amidohydrolase (reversible) (R04587_REV), EC 3.5.1.108
   Acetate + UDP-3-O-(3-hydroxytetradecanoyl)-D-glucosamine => H2O + UDP-3-O-(3-hydroxytetradecanoyl)-N-acetylglucosamine  (cytosol)
   Genes: IB49_09195
   Note: Included by getKEGGModelForOrganism (using HMMs)

Pentose phosphate pathway, Methane metabolism
1. D-arabino-hex-3-ulose-6-phosphate formaldehyde-lyase (D-ribulose-5-phosphate-forming) (R05338), EC 4.1.2.43
   Formaldehyde + D-Ribulose 5-phosphate => D-arabino-Hex-3-ulose 6-phosphate  (cytosol)
   Genes: IB49_02240
   Note: Included by getKEGGModelForOrganism (using HMMs)

Ethylbenzene degradation
1. rxn03796 (R05506_EXP_1), EC 2.3.1.16, 2.3.1.-
   CoA + Benzoylacetyl-CoA => Acetyl-CoA + Benzoyl-CoA  (cytosol)
   Genes: IB49_07135
   Note: Included by getKEGGModelForOrganism (using HMMs)
2. rxn03796 (R05506_EXP_2), EC 2.3.1.16, 2.3.1.-
   CoA + Benzoylacetyl-CoA => Acetyl-CoA + Benzoyl-CoA  (cytosol)
   Genes: IB49_05740
   Note: Included by getKEGGModelForOrganism (using HMMs)

Styrene degradation
1. AMID5 (R05551_EXP_1), EC 3.5.1.4
   H2O + Acrylamide => Ammonia + H+ + Acrylic acid  (cytosol)
   Genes: IB49_11830
   Note: Included by getKEGGModelForOrganism (using HMMs)
2. AMID5 (R05551_EXP_2), EC 3.5.1.4
   H2O + Acrylamide => Ammonia + H+ + Acrylic acid  (cytosol)
   Genes: IB49_03125
   Note: Included by getKEGGModelForOrganism (using HMMs)

Thiamine metabolism, Terpenoid backbone biosynthesis
1. 1-Deoxy-D-xylulose-5-phosphate pyruvate-lyase (carboxylating) (R05636), EC 2.2.1.7
   Pyruvate + H+ + D-Glyceraldehyde 3-phosphate => CO2 + 1-Deoxy-D-xylulose 5-phosphate  (cytosol)
   Genes: IB49_03750
   Note: Included by getKEGGModelForOrganism (using HMMs)

Polycyclic aromatic hydrocarbon degradation
1. 2-formylbenzoate:NAD+ oxidoreductase (R05643), EC 1.2.1.78
   H2O + NAD+ + 2-Carboxybenzaldehyde => NADH + 2 H+ + Phthalate  (cytosol)
   Genes: IB49_05715
   Note: Included by getKEGGModelForOrganism (using HMMs)

Taurine and hypotaurine metabolism
1. acetyl-phosphate:sulfite S-acetyltransferase (acyl-phosphate hydrolysing, 2-oxoethyl-forming) (R05651), EC 2.3.3.15
   Orthophosphate + H+ + Sulfoacetaldehyde => Sulfite + Acetyl phosphate  (cytosol)
   Genes: IB49_12360
   Note: Included by getKEGGModelForOrganism (using HMMs)
2. acetyl-phosphate:sulfite S-acetyltransferase (acyl-phosphate hydrolysing, 2-oxoethyl-forming) (reversible) (R05651_REV), EC 2.3.3.15
   Sulfite + Acetyl phosphate => Orthophosphate + H+ + Sulfoacetaldehyde  (cytosol)
   Genes: IB49_12360
   Note: Included by getKEGGModelForOrganism (using HMMs)

Limonene and pinene degradation
1. Aldehyde:NAD+ oxidoreductase (R06366), EC 1.2.1.3
   H2O + NAD+ + Perillyl aldehyde => NADH + H+ + Perillic acid  (cytosol)
   Genes: IB49_05715
   Note: Included by getKEGGModelForOrganism (using HMMs)

Streptomycin biosynthesis, Polyketide sugar unit biosynthesis, Acarbose and validamycin biosynthesis, Biosynthesis of vancomycin group antibiotics
1. dTDPglucose 4,6-hydro-lyase (R06513), EC 4.2.1.46
   dTDP-glucose => H2O + dTDP-4-oxo-6-deoxy-D-glucose  (cytosol)
   Genes: IB49_09140
   Note: Included by getKEGGModelForOrganism (using HMMs)

Biosynthesis of ansamycins
1. sedoheptulose-7-phosphate:D-glyceraldehyde-3-phosphate glycolaldehydetransferase; (R06590), EC 2.2.1.1
   D-Ribose 5-phosphate + Aminofructose 6-phosphate => Sedoheptulose 7-phosphate + Iminoerythrose 4-phosphate  (cytosol)
   Genes: IB49_16905
   Note: Included by getKEGGModelForOrganism (using HMMs)
2. sedoheptulose-7-phosphate:D-glyceraldehyde-3-phosphate glycolaldehydetransferase; (reversible) (R06590_REV), EC 2.2.1.1
   Sedoheptulose 7-phosphate + Iminoerythrose 4-phosphate => D-Ribose 5-phosphate + Aminofructose 6-phosphate  (cytosol)
   Genes: IB49_16905
   Note: Included by getKEGGModelForOrganism (using HMMs)

Biosynthesis of vancomycin group antibiotics
1. malonyl-CoA:malonyl-CoA malonyltransferase (3,5-dihydroxyphenylacetyl-CoA-forming) (R06625), EC 2.3.1.246
   4 Malonyl-CoA => H2O + 3 CoA + 4 CO2 + 3,5-Dihydroxyphenylacetyl-CoA  (cytosol)
   Genes: IB49_18375
   Note: Included by getKEGGModelForOrganism (using HMMs)

Polyketide sugar unit biosynthesis, Biosynthesis of vancomycin group antibiotics
1. dTDP-3-amino-2,3,6-trideoxy-4-keto-D-glucose:2-oxoglutarate aminotransferase (R06631), EC 2.6.1.-
   2-Oxoglutarate + dTDP-3-amino-2,3,6-trideoxy-4-keto-D-glucose => L-Glutamate + dTDP-3,4-dioxo-2,6-dideoxy-D-glucose  (cytosol)
   Genes: IB49_08005
   Note: Included by getKEGGModelForOrganism (using HMMs)

Fluorobenzoate degradation
1. 4-fluoromuconolactone lyase (decyclizing) (R08116), EC 5.5.1.1
   3-Fluoro-cis,cis-muconate => 4-Fluoromuconolactone  (cytosol)
   Genes: IB49_09890
   Note: Included by getKEGGModelForOrganism (using HMMs)
2. 4-fluoromuconolactone lyase (decyclizing) (reversible) (R08116_REV), EC 5.5.1.1
   4-Fluoromuconolactone => 3-Fluoro-cis,cis-muconate  (cytosol)
   Genes: IB49_09890
   Note: Included by getKEGGModelForOrganism (using HMMs)

Insect hormone biosynthesis
1. farnesal:NAD+ oxidoreductase (R08146), EC 1.2.1.3
   H2O + NAD+ + 2-trans,6-trans-Farnesal => NADH + 2 H+ + Farnesoic acid  (cytosol)
   Genes: IB49_05715
   Note: Included by getKEGGModelForOrganism (using HMMs)

Pentose phosphate pathway, Glycine, serine and threonine metabolism, Glycerolipid metabolism, Glyoxylate and dicarboxylate metabolism, Methane metabolism
1. ATP:(R)-glycerate 2-phosphotransferase (R08572), EC 2.7.1.165
   ATP + D-Glycerate => ADP + H+ + 2-Phospho-D-glycerate  (cytosol)
   Genes: IB49_09940
   Note: Included by getKEGGModelForOrganism (using HMMs)

Carbon fixation pathways in prokaryotes
1. 4-hydroxybutanoate:CoA ligase (AMP-forming) (R09279), EC 6.2.1.40
   ATP + CoA + 4-Hydroxybutanoic acid => Diphosphate + AMP + 4-Hydroxybutyryl-CoA  (cytosol)
   Genes: IB49_05325
   Note: Included by getKEGGModelForOrganism (using HMMs)
2. fumarate CoM:CoB oxidoreductase (succinate forming) (R10660), EC 1.3.4.1
   Fumarate + Coenzyme M + Coenzyme B => Succinate + Coenzyme M 7-mercaptoheptanoylthreonine-phosphate heterodisulfide  (cytosol)
   Genes: IB49_04865
   Note: Included by getKEGGModelForOrganism (using HMMs)

Tyrosine metabolism, Phenylalanine, tyrosine and tryptophan biosynthesis
1. L-Tyrosine:NAD+ oxidoreductase (deaminating) (R09830), EC 1.4.1.20
   H2O + NAD+ + L-Tyrosine => NADH + Ammonia + 2 H+ + 3-(4-Hydroxyphenyl)pyruvate  (cytosol)
   Genes: IB49_03695
   Note: Included by getKEGGModelForOrganism (using HMMs) Closed in the default model.

Glycolysis / Gluconeogenesis, Pentose phosphate pathway
1. D-glyceraldehyde-3-phosphate:NAD+ oxidoreductase (R10860), EC 1.2.1.90
   H2O + NAD+ + D-Glyceraldehyde 3-phosphate => NADH + 2 H+ + 3-Phospho-D-glycerate  (cytosol)
   Genes: IB49_01455
   Note: Included by getKEGGModelForOrganism (using HMMs)

Caffeine metabolism
1. 1,3,7-trimethylurate,NADH:oxygen oxidoreductase (1,3,7-trimethyl-5-hydroxyisourate forming) (R11153), EC 1.14.13.212
   NADH + Oxygen + H+ + 1,3,7-Trimethyluric acid => H2O + NAD+ + 1,3,7-Trimethyl-5-hydroxyisourate  (cytosol)
   Genes: IB49_00320
   Note: Included by getKEGGModelForOrganism (using HMMs)
2. 1,3,7-trimethylurate,NADH:oxygen oxidoreductase (1,3,7-trimethyl-5-hydroxyisourate forming) (reversible) (R11153_REV), EC 1.14.13.212
   H2O + NAD+ + 1,3,7-Trimethyl-5-hydroxyisourate => NADH + Oxygen + H+ + 1,3,7-Trimethyluric acid  (cytosol)
   Genes: IB49_00320
   Note: Included by getKEGGModelForOrganism (using HMMs)

Acarbose and validamycin biosynthesis
1. GTP:valienol-1-phosphate guanylyltransferase (R11402), EC 2.7.7.91
   GTP + Valienol 1-phosphate => Diphosphate + GDP-valienol  (cytosol)
   Genes: IB49_06310
   Note: Included by getKEGGModelForOrganism (using HMMs)
2. GTP:valienol-1-phosphate guanylyltransferase (reversible) (R11402_REV), EC 2.7.7.91
   Diphosphate + GDP-valienol => GTP + Valienol 1-phosphate  (cytosol)
   Genes: IB49_06310
   Note: Included by getKEGGModelForOrganism (using HMMs)

Biosynthesis of enediyne antibiotics
1. R11435
   7 NADPH + 7 H+ + 8 Malonyl-CoA + Acyl-carrier protein => 6 H2O + 7 NADP+ + 8 CoA + 8 CO2 + 3-Hydroxyhexadeca-4,6,8,10,12,14-hexaenoyl-[acp]  (cytosol)
   Genes: IB49_16175
   Note: Included by getKEGGModelForOrganism (using HMMs)

Tetracycline biosynthesis, Biosynthesis of type II polyketide backbone
1. malonyl-CoA:malonamoyl-[acyl-carrier protein] malonyltransferase (R11516), EC 2.3.1.260
   8 Malonyl-CoA + Malonamoyl-[acyl-carrier protein] => 8 CoA + 8 CO2 + H+ + 18-Carbamoyl-3,5,7,9,11,13,15,17-octaoxooctadecanoyl-[acp]  (cytosol)
   Genes: IB49_14345
   Note: Included by getKEGGModelForOrganism (using HMMs)

Prodigiosin biosynthesis
1. R11667
   L-Serine + Malonyl-CoA + Pyrrolyl-2-carboxyl-S-[acyl-carrier protein] => H2O + CoA + 2 CO2 + Acyl-carrier protein + 4-Hydroxy-2,2'-bipyrrole-5-methanol  (cytosol)
   Genes: IB49_02360
   Note: Included by getKEGGModelForOrganism (using HMMs)